Biosynthesis of secondary metabolites - Thiomicrorhabdus xiamenensis (part 1 of 2)
KEGG pathway txa01110
Organism: Thiomicrorhabdus xiamenensis (Prokaryotes > Bacteria > other Gammaproteobacteria > Thiomicrorhabdus)
Genes are placed on KEGG's reference pathway by orthology. The organism may not use every step.
Class: Pathway map

[Heme biosynthesis, plants and bacteria, glutamate => heme (module M00121, complete in this genome)]
1) L-Glutamate <=> L-Glutamyl-tRNA(Glu). tRNA(Glu) + L-Glutamate + ATP <=> L-Glutamyl-tRNA(Glu) + Diphosphate + AMP (R05578, EC 6.1.1.17). Catalysed by glutamyl-tRNA synthetase: gltX (HQN79_06165).
2) L-Glutamyl-tRNA(Glu) <=> (S)-4-Amino-5-oxopentanoate. L-Glutamyl-tRNA(Glu) + NADPH + H+ <=> (S)-4-Amino-5-oxopentanoate + tRNA(Glu) + NADP+ (R04109, EC 1.2.1.70). Catalysed by glutamyl-tRNA reductase: HQN79_10285.
3) (S)-4-Amino-5-oxopentanoate <=> 5-Aminolevulinate. 5-Aminolevulinate <=> (S)-4-Amino-5-oxopentanoate (R02272, EC 5.4.3.8). Catalysed by glutamate-1-semialdehyde 2,1-aminomutase: hemL (HQN79_07780).
4) 5-Aminolevulinate <=> Porphobilinogen. 2 5-Aminolevulinate <=> Porphobilinogen + 2 H2O (R00036, EC 4.2.1.24). Catalysed by porphobilinogen synthase: hemB (HQN79_00760).
5) Porphobilinogen <=> Hydroxymethylbilane. 4 Porphobilinogen + H2O <=> Hydroxymethylbilane + 4 Ammonia (R00084, EC 2.5.1.61). Catalysed by hydroxymethylbilane synthase: hemC (HQN79_00630).
6) Hydroxymethylbilane <=> Uroporphyrinogen III. Hydroxymethylbilane <=> Uroporphyrinogen III + H2O (R03165, EC 4.2.1.75). Catalysed by uroporphyrinogen-III synthase: HQN79_00635.
7) Uroporphyrinogen III <=> Coproporphyrinogen III. Uroporphyrinogen III <=> Coproporphyrinogen III + 4 CO2 (R03197, EC 4.1.1.37). Catalysed by uroporphyrinogen decarboxylase: hemE (HQN79_11180).
8) Coproporphyrinogen III <=> Protoporphyrinogen IX. Coproporphyrinogen III + Oxygen <=> Protoporphyrinogen IX + 2 CO2 + 2 H2O (R03220, EC 1.3.3.3). Catalysed by coproporphyrinogen III oxidase: hemF (HQN79_00080). Alternatively: Coproporphyrinogen III + 2 S-Adenosyl-L-methionine <=> Protoporphyrinogen IX + 2 CO2 + 2 L-Methionine + 2 5'-Deoxyadenosine (R06895, EC 1.3.98.3). Catalysed by oxygen-independent coproporphyrinogen III oxidase: hemN (HQN79_02790).
9) Protoporphyrinogen IX => Protoporphyrin. Protoporphyrinogen IX + 3 Quinone <=> Protoporphyrin + 3 Hydroquinone (R09489, EC 1.3.5.3). Catalysed by menaquinone-dependent protoporphyrinogen oxidase: hemG (HQN79_01145). Alternatively: Protoporphyrinogen IX + 3 Acceptor <=> Protoporphyrin + 3 Reduced acceptor (R12605, EC 1.3.99.-). Catalysed by protoporphyrinogen IX oxidase: HQN79_06820.
10) Protoporphyrin <=> Heme. Protoporphyrin + Fe2+ <=> Heme + 2 H+ (R00310, EC 4.98.1.1). Catalysed by protoporphyrin/coproporphyrin ferrochelatase: HQN79_02240.

[Valine/isoleucine biosynthesis, pyruvate => valine / 2-oxobutanoate => isoleucine (module M00019, complete in this genome)]
1) Pyruvate <=> (S)-2-Acetolactate. (S)-2-Acetolactate + CO2 <=> 2 Pyruvate (R00226, EC 2.2.1.6). Catalysed by acetolactate synthase I/II/III large subunit: HQN79_00140, HQN79_02745, HQN79_03955; acetolactate synthase I/III small subunit: ilvN (HQN79_03960).
2) (S)-2-Acetolactate <=> 3-Hydroxy-3-methyl-2-oxobutanoic acid (R05071, EC 1.1.1.86). Catalysed by ketol-acid reductoisomerase: ilvC (HQN79_03965).
3) 3-Hydroxy-3-methyl-2-oxobutanoic acid <=> (R)-2,3-Dihydroxy-3-methylbutanoate. (R)-2,3-Dihydroxy-3-methylbutanoate + NADP+ <=> 3-Hydroxy-3-methyl-2-oxobutanoic acid + NADPH + H+ (R04440, EC 1.1.1.86). Catalysed by ketol-acid reductoisomerase: ilvC.
- Alternative to steps 2-3: (S)-2-Acetolactate => (R)-2,3-Dihydroxy-3-methylbutanoate. (R)-2,3-Dihydroxy-3-methylbutanoate + NADP+ <=> (S)-2-Acetolactate + NADPH + H+ (R04439, EC 1.1.1.86). Catalysed by ketol-acid reductoisomerase: ilvC.
4) (R)-2,3-Dihydroxy-3-methylbutanoate <=> 3-Methyl-2-oxobutanoic acid. (R)-2,3-Dihydroxy-3-methylbutanoate <=> 3-Methyl-2-oxobutanoic acid + H2O (R04441, EC 4.2.1.9). Catalysed by dihydroxy-acid dehydratase: ilvD (HQN79_03790).
5) 3-Methyl-2-oxobutanoic acid <=> L-Valine. L-Valine + 2-Oxoglutarate <=> 3-Methyl-2-oxobutanoic acid + L-Glutamate (R01214, EC 2.6.1.42). Catalysed by branched-chain amino acid aminotransferase: HQN79_03105.
6) New starting compound: 2-Oxobutanoate <=> (S)-2-Aceto-2-hydroxybutanoate. Pyruvate + 2-Oxobutanoate <=> (S)-2-Aceto-2-hydroxybutanoate + CO2 (R08648, EC 2.2.1.6). Catalysed by acetolactate synthase I/II/III large subunit: HQN79_00140, HQN79_02745, HQN79_03955; acetolactate synthase I/III small subunit: ilvN.
7) (S)-2-Aceto-2-hydroxybutanoate <=> (R)-3-Hydroxy-3-methyl-2-oxopentanoate (R05069, EC 1.1.1.86). Catalysed by ketol-acid reductoisomerase: ilvC.
8) (R)-3-Hydroxy-3-methyl-2-oxopentanoate <=> (R)-2,3-Dihydroxy-3-methylpentanoate. (R)-2,3-Dihydroxy-3-methylpentanoate + NADP+ <=> (R)-3-Hydroxy-3-methyl-2-oxopentanoate + NADPH + H+ (R05068, EC 1.1.1.86). Catalysed by ketol-acid reductoisomerase: ilvC.
9) (R)-2,3-Dihydroxy-3-methylpentanoate <=> (S)-3-Methyl-2-oxopentanoic acid. (R)-2,3-Dihydroxy-3-methylpentanoate <=> (S)-3-Methyl-2-oxopentanoic acid + H2O (R05070, EC 4.2.1.9). Catalysed by dihydroxy-acid dehydratase: ilvD.
10) (S)-3-Methyl-2-oxopentanoic acid <=> L-Isoleucine. L-Isoleucine + 2-Oxoglutarate <=> (S)-3-Methyl-2-oxopentanoic acid + L-Glutamate (R02199, EC 2.6.1.42). Catalysed by branched-chain amino acid aminotransferase: HQN79_03105.

[Histidine biosynthesis, PRPP => histidine (module M00026, complete in this genome)]
1) 5-Phospho-alpha-D-ribose 1-diphosphate <=> 1-(5-Phospho-D-ribosyl)-ATP. 1-(5-Phospho-D-ribosyl)-ATP + Diphosphate <=> ATP + 5-Phospho-alpha-D-ribose 1-diphosphate (R01071, EC 2.4.2.17). Catalysed by ATP phosphoribosyltransferase: HQN79_09215; ATP phosphoribosyltransferase regulatory subunit: HQN79_05550.
2) 1-(5-Phospho-D-ribosyl)-ATP <=> Phosphoribosyl-AMP. 1-(5-Phospho-D-ribosyl)-ATP + H2O <=> Phosphoribosyl-AMP + Diphosphate (R04035, EC 3.6.1.31). Catalysed by phosphoribosyl-ATP pyrophosphohydrolase: HQN79_00980.
3) Phosphoribosyl-AMP <=> 5-(5-Phospho-D-ribosylaminoformimino)-1-(5-phosphoribosyl)-imidazole-4-carboxamide. Phosphoribosyl-AMP + H2O <=> 5-(5-Phospho-D-ribosylaminoformimino)-1-(5-phosphoribosyl)-imidazole-4-carboxamide (R04037, EC 3.5.4.19). Catalysed by phosphoribosyl-AMP cyclohydrolase: hisI (HQN79_11020).
4) 5-(5-Phospho-D-ribosylaminoformimino)-1-(5-phosphoribosyl)-imidazole-4-carboxamide <=> N-(5'-Phospho-D-1'-ribulosylformimino)-5-amino-1-(5''-phospho-D-ribosyl)-4-imidazolecarboxamide (R04640, EC 5.3.1.16). Catalysed by phosphoribosylformimino-5-aminoimidazole carboxamide ribotide isomerase: hisA (HQN79_00990).
5) N-(5'-Phospho-D-1'-ribulosylformimino)-5-amino-1-(5''-phospho-D-ribosyl)-4-imidazolecarboxamide <=> D-erythro-1-(Imidazol-4-yl)glycerol 3-phosphate. N-(5'-Phospho-D-1'-ribulosylformimino)-5-amino-1-(5''-phospho-D-ribosyl)-4-imidazolecarboxamide + L-Glutamine <=> D-erythro-1-(Imidazol-4-yl)glycerol 3-phosphate + 1-(5'-Phosphoribosyl)-5-amino-4-imidazolecarboxamide + L-Glutamate (R04558, EC 4.3.2.10). Catalysed by imidazole glycerol-phosphate synthase subunit HisF: hisF (HQN79_00985); imidazole glycerol-phosphate synthase subunit HisH: hisH (HQN79_00995).
6) D-erythro-1-(Imidazol-4-yl)glycerol 3-phosphate <=> 3-(Imidazol-4-yl)-2-oxopropyl phosphate. D-erythro-1-(Imidazol-4-yl)glycerol 3-phosphate <=> 3-(Imidazol-4-yl)-2-oxopropyl phosphate + H2O (R03457, EC 4.2.1.19). Catalysed by imidazoleglycerol-phosphate dehydratase: hisB (HQN79_01000).
7) 3-(Imidazol-4-yl)-2-oxopropyl phosphate <=> L-Histidinol phosphate. L-Histidinol phosphate + 2-Oxoglutarate <=> 3-(Imidazol-4-yl)-2-oxopropyl phosphate + L-Glutamate (R03243, EC 2.6.1.9). Catalysed by histidinol-phosphate aminotransferase: HQN79_03665, HQN79_05910.
8) L-Histidinol phosphate <=> L-Histidinol. Reaction R03013. No gene is listed for this step.
9) L-Histidinol <=> L-Histidinal. L-Histidinol + NAD+ <=> L-Histidinal + NADH + H+ (R03012, EC 1.1.1.23). Catalysed by histidinol dehydrogenase: hisD (HQN79_09210).
10) L-Histidinal <=> L-Histidine. L-Histidinal + H2O + NAD+ <=> L-Histidine + NADH + H+ (R01163, EC 1.1.1.23). Catalysed by histidinol dehydrogenase: hisD.

[Shikimate pathway, phosphoenolpyruvate + erythrose-4P => chorismate (module M00022, complete in this genome)]
1) Phosphoenolpyruvate + D-Erythrose 4-phosphate <=> 2-Dehydro-3-deoxy-D-arabino-heptonate 7-phosphate. Phosphoenolpyruvate + D-Erythrose 4-phosphate + H2O <=> 2-Dehydro-3-deoxy-D-arabino-heptonate 7-phosphate + Orthophosphate (R01826, EC 2.5.1.54). Catalysed by 3-deoxy-7-phosphoheptulonate synthase: HQN79_07480.
2) 2-Dehydro-3-deoxy-D-arabino-heptonate 7-phosphate <=> 3-Dehydroquinate. 2-Dehydro-3-deoxy-D-arabino-heptonate 7-phosphate <=> 3-Dehydroquinate + Orthophosphate (R03083, EC 4.2.3.4). Catalysed by 3-dehydroquinate synthase: aroB (HQN79_11685).
3) 3-Dehydroquinate <=> 3-Dehydroshikimate. 3-Dehydroquinate <=> 3-Dehydroshikimate + H2O (R03084, EC 4.2.1.10). Catalysed by 3-dehydroquinate dehydratase II: aroQ (HQN79_02855).
4) 3-Dehydroshikimate <=> Shikimate. Shikimate + NADP+ <=> 3-Dehydroshikimate + NADPH + H+ (R02413, EC 1.1.1.25). Catalysed by shikimate dehydrogenase: aroE (HQN79_00750).
5) Shikimate <=> Shikimate 3-phosphate. ATP + Shikimate <=> ADP + Shikimate 3-phosphate (R02412, EC 2.7.1.71). Catalysed by shikimate kinase: aroK (HQN79_11690).
6) Shikimate 3-phosphate <=> 5-O-(1-Carboxyvinyl)-3-phosphoshikimate. Phosphoenolpyruvate + Shikimate 3-phosphate <=> Orthophosphate + 5-O-(1-Carboxyvinyl)-3-phosphoshikimate (R03460, EC 2.5.1.19). Catalysed by cyclohexadieny/prephenate dehydrogenase / 3-phosphoshikimate 1-carboxyvinyltransferase: aroA (HQN79_05920).
7) 5-O-(1-Carboxyvinyl)-3-phosphoshikimate <=> Chorismate. 5-O-(1-Carboxyvinyl)-3-phosphoshikimate <=> Chorismate + Orthophosphate (R01714, EC 4.2.3.5). Catalysed by chorismate synthase: aroC (HQN79_04245).

[Tryptophan biosynthesis, chorismate => tryptophan (module M00023, complete in this genome)]
1) Chorismate <=> Anthranilate. Chorismate + Ammonia <=> Anthranilate + Pyruvate + H2O (R00985, EC 4.1.3.27). Catalysed by anthranilate synthase component I: HQN79_10730; anthranilate synthase component II: HQN79_10725. Alternatively: Chorismate + L-Glutamine <=> Anthranilate + Pyruvate + L-Glutamate (R00986, EC 4.1.3.27). Catalysed by anthranilate synthase component I: HQN79_10730; anthranilate synthase component II: HQN79_10725.
2) Anthranilate <=> N-(5-Phospho-D-ribosyl)anthranilate. N-(5-Phospho-D-ribosyl)anthranilate + Diphosphate <=> Anthranilate + 5-Phospho-alpha-D-ribose 1-diphosphate (R01073, EC 2.4.2.18). Catalysed by anthranilate phosphoribosyltransferase: trpD (HQN79_10720).
3) N-(5-Phospho-D-ribosyl)anthranilate <=> 1-(2-Carboxyphenylamino)-1-deoxy-D-ribulose 5-phosphate (R03509, EC 5.3.1.24). Catalysed by phosphoribosylanthranilate isomerase: HQN79_04375.
4) 1-(2-Carboxyphenylamino)-1-deoxy-D-ribulose 5-phosphate <=> Indoleglycerol phosphate. 1-(2-Carboxyphenylamino)-1-deoxy-D-ribulose 5-phosphate <=> Indoleglycerol phosphate + CO2 + H2O (R03508, EC 4.1.1.48). Catalysed by indole-3-glycerol phosphate synthase: trpC (HQN79_10590).
5) Indoleglycerol phosphate <=> L-Tryptophan. L-Serine + Indoleglycerol phosphate <=> L-Tryptophan + D-Glyceraldehyde 3-phosphate + H2O (R02722, EC 4.2.1.20). Catalysed by tryptophan synthase alpha chain: HQN79_04385; tryptophan synthase beta chain: trpB (HQN79_04380).

[Threonine biosynthesis, aspartate => homoserine => threonine (module M00018, complete in this genome)]
1) L-Aspartate <=> 4-Phospho-L-aspartate. ATP + L-Aspartate <=> ADP + 4-Phospho-L-aspartate (R00480, EC 2.7.2.4). Catalysed by aspartate kinase: HQN79_09905.
2) 4-Phospho-L-aspartate <=> L-Aspartate 4-semialdehyde. L-Aspartate 4-semialdehyde + Orthophosphate + NADP+ <=> 4-Phospho-L-aspartate + NADPH + H+ (R02291, EC 1.2.1.11). Catalysed by aspartate-semialdehyde dehydrogenase: HQN79_04365.
3) L-Aspartate 4-semialdehyde <=> L-Homoserine. L-Homoserine + NAD+ <=> L-Aspartate 4-semialdehyde + NADH + H+ (R01773, EC 1.1.1.3). Catalysed by homoserine dehydrogenase: HQN79_06250. Alternatively: L-Homoserine + NADP+ <=> L-Aspartate 4-semialdehyde + NADPH + H+ (R01775, EC 1.1.1.3). Catalysed by homoserine dehydrogenase: HQN79_06250.
4) L-Homoserine <=> O-Phospho-L-homoserine. ATP + L-Homoserine <=> ADP + O-Phospho-L-homoserine (R01771, EC 2.7.1.39). Catalysed by homoserine kinase type II: HQN79_00100.
5) O-Phospho-L-homoserine <=> L-Threonine. O-Phospho-L-homoserine + H2O <=> L-Threonine + Orthophosphate (R01466, EC 4.2.3.1). Catalysed by threonine synthase: HQN79_06240.

[Leucine biosynthesis, 2-oxoisovalerate => 2-oxoisocaproate (module M00432, complete in this genome)]
1) 3-Methyl-2-oxobutanoic acid + Acetyl-CoA <=> alpha-Isopropylmalate. alpha-Isopropylmalate + CoA <=> Acetyl-CoA + 3-Methyl-2-oxobutanoic acid + H2O (R01213, EC 2.3.3.13). Catalysed by 2-isopropylmalate synthase: HQN79_00170, HQN79_03840.
2) alpha-Isopropylmalate <=> (2R,3S)-3-Isopropylmalate. alpha-Isopropylmalate <=> 2-Isopropylmaleate + H2O (R03968, EC 4.2.1.33). Catalysed by 3-isopropylmalate/(R)-2-methylmalate dehydratase large subunit: leuC (HQN79_04340); 3-isopropylmalate/(R)-2-methylmalate dehydratase small subunit: leuD (HQN79_04345). Then: (2R,3S)-3-Isopropylmalate <=> 2-Isopropylmaleate + H2O (R04001, EC 4.2.1.33). Catalysed by 3-isopropylmalate/(R)-2-methylmalate dehydratase large subunit: leuC; 3-isopropylmalate/(R)-2-methylmalate dehydratase small subunit: leuD.
3) (2R,3S)-3-Isopropylmalate => 4-Methyl-2-oxopentanoate. (2R,3S)-3-Isopropylmalate + NAD+ <=> (2S)-2-Isopropyl-3-oxosuccinate + NADH + H+ (R04426, EC 1.1.1.85). Catalysed by 3-isopropylmalate dehydrogenase: leuB (HQN79_04350). Then: 4-Methyl-2-oxopentanoate + CO2 <=> (2S)-2-Isopropyl-3-oxosuccinate (R01652). Non-enzymatic.

[C10-C20 isoprenoid biosynthesis, bacteria (module M00364, complete in this genome)]
1) Dimethylallyl diphosphate + Isopentenyl diphosphate <=> Geranyl diphosphate. Dimethylallyl diphosphate + Isopentenyl diphosphate <=> Diphosphate + Geranyl diphosphate (R01658, EC 2.5.1.1). Catalysed by farnesyl diphosphate synthase: HQN79_07460.
2) Geranyl diphosphate + Isopentenyl diphosphate <=> trans,trans-Farnesyl diphosphate. Geranyl diphosphate + Isopentenyl diphosphate <=> Diphosphate + trans,trans-Farnesyl diphosphate (R02003, EC 2.5.1.10). Catalysed by farnesyl diphosphate synthase: HQN79_07460.
3) trans,trans-Farnesyl diphosphate + Isopentenyl diphosphate <=> Geranylgeranyl diphosphate. Reaction R02061. No gene is listed for this step.

[Riboflavin biosynthesis, plants and bacteria, GTP => riboflavin/FMN/FAD (module M00125, partly present)]
1) GTP <=> 2,5-Diamino-6-(5-phospho-D-ribosylamino)pyrimidin-4(3H)-one. GTP + 4 H2O <=> Formate + 2,5-Diamino-6-(5-phospho-D-ribosylamino)pyrimidin-4(3H)-one + 2 Orthophosphate (R00425, EC 3.5.4.25). Catalysed by 3,4-dihydroxy 2-butanone 4-phosphate synthase / GTP cyclohydrolase II: ribB (HQN79_07500).
2) 2,5-Diamino-6-(5-phospho-D-ribosylamino)pyrimidin-4(3H)-one <=> 5-Amino-6-(5'-phosphoribosylamino)uracil. 2,5-Diamino-6-(5-phospho-D-ribosylamino)pyrimidin-4(3H)-one + H2O <=> 5-Amino-6-(5'-phosphoribosylamino)uracil + Ammonia (R03459, EC 3.5.4.26). Catalysed by diaminohydroxyphosphoribosylaminopyrimidine deaminase / 5-amino-6-(5-phosphoribosylamino)uracil reductase: ribD (HQN79_07510).
3) 5-Amino-6-(5'-phosphoribosylamino)uracil <=> 5-Amino-6-(5'-phospho-D-ribitylamino)uracil. 5-Amino-6-(5'-phospho-D-ribitylamino)uracil + NADP+ <=> 5-Amino-6-(5'-phosphoribosylamino)uracil + NADPH + H+ (R03458, EC 1.1.1.193). Catalysed by diaminohydroxyphosphoribosylaminopyrimidine deaminase / 5-amino-6-(5-phosphoribosylamino)uracil reductase: ribD.
4) 5-Amino-6-(5'-phospho-D-ribitylamino)uracil <=> 5-Amino-6-(1-D-ribitylamino)uracil. Reaction R07280. No gene is listed for this step.
5) New starting compound: D-Ribulose 5-phosphate <=> L-3,4-Dihydroxybutan-2-one 4-phosphate. D-Ribulose 5-phosphate <=> L-3,4-Dihydroxybutan-2-one 4-phosphate + Formate (R07281, EC 4.1.99.12). Catalysed by 3,4-dihydroxy 2-butanone 4-phosphate synthase / GTP cyclohydrolase II: ribB.
6) 5-Amino-6-(1-D-ribitylamino)uracil + L-3,4-Dihydroxybutan-2-one 4-phosphate <=> 6,7-Dimethyl-8-(D-ribityl)lumazine. 5-Amino-6-(1-D-ribitylamino)uracil + L-3,4-Dihydroxybutan-2-one 4-phosphate <=> 6,7-Dimethyl-8-(D-ribityl)lumazine + 2 H2O + Orthophosphate (R04457, EC 2.5.1.78). Catalysed by 6,7-dimethyl-8-ribityllumazine synthase: ribE (HQN79_07495).
7) 6,7-Dimethyl-8-(D-ribityl)lumazine <=> Riboflavin. 2 6,7-Dimethyl-8-(D-ribityl)lumazine <=> Riboflavin + 5-Amino-6-(1-D-ribitylamino)uracil (R00066, EC 2.5.1.9). Catalysed by riboflavin synthase: HQN79_07505.
8) Riboflavin <=> FMN. ATP + Riboflavin <=> ADP + FMN (R00549, EC 2.7.1.26). Catalysed by riboflavin kinase / FMN adenylyltransferase: ribF (HQN79_02755).
9) FMN <=> FAD. ATP + FMN <=> Diphosphate + FAD (R00161, EC 2.7.7.2). Catalysed by riboflavin kinase / FMN adenylyltransferase: ribF.

[Lysine biosynthesis, DAP aminotransferase pathway, aspartate => lysine (module M00527, partly present)]
1) L-Aspartate <=> 4-Phospho-L-aspartate. Reaction R00480 (HQN79_09905), as in step 1 of module M00018.
2) 4-Phospho-L-aspartate <=> L-Aspartate 4-semialdehyde. Reaction R02291 (HQN79_04365), as in step 2 of module M00018.
3) L-Aspartate 4-semialdehyde <=> (2S,4S)-4-Hydroxy-2,3,4,5-tetrahydrodipicolinate. L-Aspartate 4-semialdehyde + Pyruvate <=> (2S,4S)-4-Hydroxy-2,3,4,5-tetrahydrodipicolinate + H2O (R10147, EC 4.3.3.7). Catalysed by 4-hydroxy-tetrahydrodipicolinate synthase: HQN79_07570.
4) (2S,4S)-4-Hydroxy-2,3,4,5-tetrahydrodipicolinate <=> 2,3,4,5-Tetrahydrodipicolinate. 2,3,4,5-Tetrahydrodipicolinate + NAD+ + H2O <=> (2S,4S)-4-Hydroxy-2,3,4,5-tetrahydrodipicolinate + NADH + H+ (R04198, EC 1.17.1.8). Catalysed by 4-hydroxy-tetrahydrodipicolinate reductase: dapB (HQN79_05040). Alternatively: 2,3,4,5-Tetrahydrodipicolinate + NADP+ + H2O <=> (2S,4S)-4-Hydroxy-2,3,4,5-tetrahydrodipicolinate + NADPH + H+ (R04199, EC 1.17.1.8). Catalysed by 4-hydroxy-tetrahydrodipicolinate reductase: dapB.
5) 2,3,4,5-Tetrahydrodipicolinate <=> LL-2,6-Diaminoheptanedioate. Reaction R07613. No gene is listed for this step.
6) LL-2,6-Diaminoheptanedioate <=> meso-2,6-Diaminoheptanedioate (R02735, EC 5.1.1.7). Catalysed by diaminopimelate epimerase: dapF (HQN79_10065).
7) meso-2,6-Diaminoheptanedioate <=> L-Lysine. meso-2,6-Diaminoheptanedioate <=> L-Lysine + CO2 (R00451, EC 4.1.1.20). Catalysed by diaminopimelate decarboxylase: lysA (HQN79_02335).

[Ubiquinone biosynthesis, prokaryotes, chorismate (+ polyprenyl-PP) => ubiquinol (module M00117, partly present)]
1) Chorismate <=> 4-Hydroxybenzoate. 4-Hydroxybenzoate + Pyruvate <=> Chorismate (R01302, EC 4.1.3.40). Catalysed by chorismate lyase: HQN79_11760.
2) 4-Hydroxybenzoate + all-trans-Polyprenyl diphosphate <=> 4-Hydroxy-3-polyprenylbenzoate. all-trans-Polyprenyl diphosphate + 4-Hydroxybenzoate <=> 4-Hydroxy-3-polyprenylbenzoate + Diphosphate (R05000, EC 2.5.1.39). Catalysed by 4-hydroxybenzoate polyprenyltransferase: ubiA (HQN79_11775).
3) 4-Hydroxy-3-polyprenylbenzoate <=> 2-Polyprenylphenol. Reaction R04985. No gene is listed for this step.
4) 2-Polyprenylphenol <=> 2-Polyprenyl-6-hydroxyphenol. 2-Polyprenylphenol + NADPH + H+ + Oxygen <=> 2-Polyprenyl-6-hydroxyphenol + NADP+ + H2O (R08768, EC 1.14.13.240). Catalysed by 2-polyprenylphenol 6-hydroxylase: HQN79_07595.
5) 2-Polyprenyl-6-hydroxyphenol <=> 2-Polyprenyl-6-methoxyphenol. 2-Polyprenyl-6-hydroxyphenol + S-Adenosyl-L-methionine <=> 2-Polyprenyl-6-methoxyphenol + S-Adenosyl-L-homocysteine (R08769, EC 2.1.1.222). Catalysed by 2-polyprenyl-6-hydroxyphenyl methylase / 3-demethylubiquinone-9 3-methyltransferase: ubiG (HQN79_05890).
6) 2-Polyprenyl-6-methoxyphenol <=> 2-Methoxy-6-all-trans-polyprenyl-1,4-benzoquinol. 2-Polyprenyl-6-methoxyphenol + Oxygen <=> 2-Methoxy-6-all-trans-polyprenyl-1,4-benzoquinol + H2O (R12658, EC 1.14.13.-). Catalysed by 2-octaprenyl-6-methoxyphenol hydroxylase: HQN79_07600.
7) 2-Methoxy-6-all-trans-polyprenyl-1,4-benzoquinol <=> 5-Methoxy-2-methyl-3-(all-trans-polyprenyl)benzene-1,4-diol. S-Adenosyl-L-methionine + 2-Methoxy-6-all-trans-polyprenyl-1,4-benzoquinol <=> S-Adenosyl-L-homocysteine + 5-Methoxy-2-methyl-3-(all-trans-polyprenyl)benzene-1,4-diol (R09737, EC 2.1.1.201). Catalysed by demethylmenaquinone methyltransferase / 2-methoxy-6-polyprenyl-1,4-benzoquinol methylase: ubiE (HQN79_10080).
8) 5-Methoxy-2-methyl-3-(all-trans-polyprenyl)benzene-1,4-diol <=> 3-Demethylubiquinol. Reaction R12067. No gene is listed for this step.
9) 3-Demethylubiquinol <=> Ubiquinol. S-Adenosyl-L-methionine + 3-Demethylubiquinol <=> S-Adenosyl-L-homocysteine + Ubiquinol (R12657, EC 2.1.1.64). Catalysed by 2-polyprenyl-6-hydroxyphenyl methylase / 3-demethylubiquinone-9 3-methyltransferase: ubiG.

[C5 isoprenoid biosynthesis, mevalonate pathway (module M00095, partly present)]
1) Acetyl-CoA <=> Acetoacetyl-CoA. Reaction R00238. No gene is listed for this step.
2) Acetoacetyl-CoA + Acetyl-CoA <=> (S)-3-Hydroxy-3-methylglutaryl-CoA. (S)-3-Hydroxy-3-methylglutaryl-CoA + CoA <=> Acetyl-CoA + H2O + Acetoacetyl-CoA (R01978, EC 2.3.3.10). Catalysed by hydroxymethylglutaryl-CoA synthase: HQN79_03335.
3) (S)-3-Hydroxy-3-methylglutaryl-CoA <=> (R)-Mevalonate. (R)-Mevalonate + CoA + 2 NADP+ <=> (S)-3-Hydroxy-3-methylglutaryl-CoA + 2 NADPH + 2 H+ (R02082, EC 1.1.1.34). Catalysed by hydroxymethylglutaryl-CoA reductase (NADPH): HQN79_03345.
4) (R)-Mevalonate <=> (R)-5-Phosphomevalonate. ATP + (R)-Mevalonate <=> ADP + (R)-5-Phosphomevalonate (R02245, EC 2.7.1.36). Catalysed by mevalonate kinase: HQN79_03325, HQN79_03330.
5) (R)-5-Phosphomevalonate <=> (R)-5-Diphosphomevalonate. Reaction R03245. No gene is listed for this step.
6) (R)-5-Diphosphomevalonate <=> Isopentenyl diphosphate. ATP + (R)-5-Diphosphomevalonate <=> ADP + Orthophosphate + Isopentenyl diphosphate + CO2 (R01121, EC 4.1.1.33). Catalysed by diphosphomevalonate decarboxylase: mvaD (HQN79_03320).
7) Isopentenyl diphosphate <=> Dimethylallyl diphosphate (R01123, EC 5.3.3.2). Catalysed by isopentenyl-diphosphate Delta-isomerase: HQN79_03340.

[Ornithine-ammonia cycle (module M00978, partly present)]
1) Ammonia <=> L-Glutamine. ATP + L-Glutamate + Ammonia <=> ADP + Orthophosphate + L-Glutamine (R00253, EC 6.3.1.2). Catalysed by glutamine synthetase: glnT (HQN79_03025), glnA (HQN79_09060), glnT (HQN79_11500).
2) L-Glutamine <=> Carbamoyl phosphate. 2 ATP + L-Glutamine + HCO3- + H2O <=> 2 ADP + Orthophosphate + L-Glutamate + Carbamoyl phosphate (R00575, EC 6.3.5.5). Catalysed by carbamoyl-phosphate synthase large subunit: carB (HQN79_05055); carbamoyl-phosphate synthase small subunit: carA (HQN79_05050).
3) Carbamoyl phosphate <=> L-Citrulline. Carbamoyl phosphate + L-Ornithine <=> Orthophosphate + L-Citrulline (R01398, EC 2.1.3.3). Catalysed by ornithine carbamoyltransferase: argF (HQN79_03095).
4) L-Citrulline <=> N-(L-Arginino)succinate. ATP + L-Citrulline + L-Aspartate <=> AMP + Diphosphate + N-(L-Arginino)succinate (R01954, EC 6.3.4.5). Catalysed by argininosuccinate synthase: HQN79_07320.
5) N-(L-Arginino)succinate <=> L-Arginine. N-(L-Arginino)succinate <=> Fumarate + L-Arginine (R01086, EC 4.3.2.1). Catalysed by argininosuccinate lyase: argH (HQN79_00620).
6) L-Arginine <=> CO2 + Ammonia. Reaction R13308. No gene is listed for this step.

[Pantothenate biosynthesis, valine/L-aspartate => pantothenate (module M00119, partly present)]
1) L-Valine <=> 3-Methyl-2-oxobutanoic acid. Reaction R01214 (HQN79_03105), as in step 5 of module M00019.
2) 3-Methyl-2-oxobutanoic acid <=> 2-Dehydropantoate. 5,10-Methylenetetrahydrofolate + 3-Methyl-2-oxobutanoic acid + H2O <=> Tetrahydrofolate + 2-Dehydropantoate (R01226, EC 2.1.2.11). Catalysed by 3-methyl-2-oxobutanoate hydroxymethyltransferase: panB (HQN79_08550).
3) 2-Dehydropantoate <=> (R)-Pantoate. Reaction R02472. No gene is listed for this step.
4) New starting compound: L-Aspartate <=> beta-Alanine. L-Aspartate <=> beta-Alanine + CO2 (R00489, EC 4.1.1.11). Catalysed by aspartate 1-decarboxylase: HQN79_08530.
5) (R)-Pantoate + beta-Alanine <=> Pantothenate. ATP + (R)-Pantoate + beta-Alanine <=> AMP + Diphosphate + Pantothenate (R02473, EC 6.3.2.1). Catalysed by pantoate--beta-alanine ligase: HQN79_08545.

[Trehalose biosynthesis, D-glucose-1P => trehalose (module M00565, partly present)]
1) D-Glucose 1-phosphate <=> ADP-glucose. ATP + D-Glucose 1-phosphate <=> Diphosphate + ADP-glucose (R00948, EC 2.7.7.27). Catalysed by glucose-1-phosphate adenylyltransferase: glgC (HQN79_10025).
2) ADP-glucose <=> Amylose. ADP-glucose + Amylose <=> ADP + Amylose (R02421, EC 2.4.1.21). Catalysed by starch synthase: glgA (HQN79_10005).
3) Amylose <=> Starch (R02110, EC 2.4.1.18). Catalysed by 1,4-alpha-glucan branching enzyme: glgB (HQN79_10010).
4) Starch <=> Maltodextrin. Reaction R11261. No gene is listed for this step.
5) Maltodextrin <=> 1-alpha-D-[(1->4)-alpha-D-Glucosyl](n-1)-alpha-D-glucopyranoside. Reaction R01824. No gene is listed for this step.
6) 1-alpha-D-[(1->4)-alpha-D-Glucosyl](n-1)-alpha-D-glucopyranoside <=> alpha,alpha-Trehalose. Reaction R11256. No gene is listed for this step.

[Tyrosine biosynthesis, chorismate => arogenate => tyrosine (module M00040, partly present)]
1) Chorismate <=> Prephenate (R01715, EC 5.4.99.5). Catalysed by chorismate mutase / prephenate dehydratase: pheA (HQN79_05905).
2) Prephenate <=> L-Arogenate. Reaction R01731. No gene is listed for this step.
3) L-Arogenate <=> L-Tyrosine. L-Arogenate + NAD+ <=> L-Tyrosine + CO2 + NADH + H+ (R00732, EC 1.3.1.43). Catalysed by cyclohexadieny/prephenate dehydrogenase / 3-phosphoshikimate 1-carboxyvinyltransferase: aroA.

[Further reactions]
- D-Ribulose 1,5-bisphosphate <=> 2-Phosphoglycolate + 3-Phospho-D-glycerate. D-Ribulose 1,5-bisphosphate + Oxygen <=> 3-Phospho-D-glycerate + 2-Phosphoglycolate (R03140, EC 4.1.1.39). Catalysed by ribulose-bisphosphate carboxylase large chain: HQN79_10705, HQN79_10785, HQN79_10800; ribulose-bisphosphate carboxylase small chain: HQN79_10700, HQN79_10805.
- 2-Phosphoglycolate <=> Glycolate. 2-Phosphoglycolate + H2O <=> Glycolate + Orthophosphate (R01334, EC 3.1.3.18). Catalysed by phosphoglycolate phosphatase: HQN79_04705, HQN79_10735.
- Glycolate + Oxygen <=> Glyoxylate + Hydrogen peroxide (R00475, EC 1.1.3.15). Catalysed by glycolate dehydrogenase FAD-linked subunit: HQN79_03725; glycolate dehydrogenase FAD-binding subunit: HQN79_03730; glycolate dehydrogenase iron-sulfur subunit: glcF (HQN79_03735).
- Glyoxylate + L-Glutamate <=> 2-Oxoglutarate + Glycine. Glycine + 2-Oxoglutarate <=> Glyoxylate + L-Glutamate (R00372, EC 2.6.1.44). Catalysed by alanine-glyoxylate transaminase / serine-glyoxylate transaminase / serine-pyruvate transaminase: HQN79_03720.
- Glycine <=> L-Serine. 5,10-Methylenetetrahydrofolate + Glycine + H2O <=> Tetrahydrofolate + L-Serine (R00945, EC 2.1.2.1). Catalysed by glycine hydroxymethyltransferase: HQN79_07520.
- L-Serine + Glyoxylate <=> Hydroxypyruvate + Glycine (R00588, EC 2.6.1.45). Catalysed by alanine-glyoxylate transaminase / serine-glyoxylate transaminase / serine-pyruvate transaminase: HQN79_03720.
- Glycine <=> Ammonia. Glycine + Tetrahydrofolate + NAD+ <=> 5,10-Methylenetetrahydrofolate + Ammonia + CO2 + NADH + H+ (R01221, EC 1.4.1.27). Catalysed by dihydrolipoyl dehydrogenase: lpdA (HQN79_07090), HQN79_08500; glycine cleavage system H protein: gcvH (HQN79_02320).
- 1,4-Dihydroxy-2-naphthoate + all-trans-Polyprenyl diphosphate <=> Demethylmenaquinol. all-trans-Polyprenyl diphosphate + 1,4-Dihydroxy-2-naphthoate <=> Demethylmenaquinol + Diphosphate + CO2 (R10757, EC 2.5.1.74). Catalysed by 1,4-dihydroxy-2-naphthoate polyprenyltransferase: HQN79_06750.
- Demethylmenaquinol <=> Menaquinol. Demethylmenaquinol + S-Adenosyl-L-methionine <=> Menaquinol + S-Adenosyl-L-homocysteine (R09736, EC 2.1.1.163). Catalysed by demethylmenaquinone methyltransferase / 2-methoxy-6-polyprenyl-1,4-benzoquinol methylase: ubiE.
- D-Mannose 6-phosphate <=> D-Mannose 1-phosphate (R01818, EC 5.4.2.8). Catalysed by phosphomannomutase / phosphoglucomutase: HQN79_09625.
- Anthraniloyl-CoA <=> 2-Methylquinolin-4-ol. Anthraniloyl-CoA + 2 Malonyl-CoA <=> 2-Methylquinolin-4-ol + 3 CO2 + 3 CoA (R12049, EC 2.3.1.-). Catalysed by acyl carrier protein: acpP (HQN79_04745).
- Indoleglycerol phosphate <=> Indole. Indoleglycerol phosphate <=> Indole + D-Glyceraldehyde 3-phosphate (R02340, EC 4.2.1.20). Catalysed by tryptophan synthase alpha chain: HQN79_04385; tryptophan synthase beta chain: trpB.
- L-Methionine <=> S-Adenosyl-L-methionine. Orthophosphate + Diphosphate + S-Adenosyl-L-methionine <=> ATP + L-Methionine + H2O (R00177, EC 2.5.1.6). Catalysed by S-adenosylmethionine synthetase: HQN79_02470.
- Acetyl-CoA + Oxaloacetate <=> Citrate. Citrate + CoA <=> Acetyl-CoA + H2O + Oxaloacetate (R00351, EC 2.3.3.1, 2.3.3.5). Catalysed by citrate synthase: HQN79_02235.
- Citrate <=> cis-Aconitate. Citrate <=> cis-Aconitate + H2O (R01325, EC 4.2.1.3). Catalysed by aconitate hydratase 2 / 2-methylisocitrate dehydratase: acnB (HQN79_05785).
- cis-Aconitate <=> Isocitrate. Isocitrate <=> cis-Aconitate + H2O (R01900, EC 4.2.1.3). Catalysed by aconitate hydratase 2 / 2-methylisocitrate dehydratase: acnB.
- L-Serine <=> O-Acetyl-L-serine. L-Serine + Acetyl-CoA <=> O-Acetyl-L-serine + CoA (R00586, EC 2.3.1.30). Catalysed by serine O-acetyltransferase: cysE (HQN79_03865).
- Prephenate <=> Phenylpyruvate. Prephenate <=> Phenylpyruvate + H2O + CO2 (R01373, EC 4.2.1.51). Catalysed by chorismate mutase / prephenate dehydratase: pheA.
- Phenylpyruvate <=> L-Phenylalanine. L-Phenylalanine + 2-Oxoglutarate <=> Phenylpyruvate + L-Glutamate (R00694, EC 2.6.1.1, 2.6.1.9). Catalysed by aspartate aminotransferase: HQN79_09680; histidinol-phosphate aminotransferase: HQN79_03665, HQN79_05910.
- L-Arogenate <=> L-Phenylalanine. L-Arogenate <=> L-Phenylalanine + H2O + CO2 (R00691, EC 4.2.1.51). Catalysed by chorismate mutase / prephenate dehydratase: pheA.
- L-Glutamate + L-Cysteine => gamma-L-Glutamyl-L-cysteine. ATP + L-Glutamate + L-Cysteine <=> ADP + Orthophosphate + gamma-L-Glutamyl-L-cysteine (R00894, EC 6.3.2.2). Catalysed by glutamate---cysteine ligase: gshA (HQN79_02455).
